pkno (Chenmengpin/computational-biology): Phospholipid Biosynthesis;Phosphatidylethanolamine and phosphatidylserine metabolism;Utilization of phospholipids
Organism: an organism or community that the file does not name
11 reactions and 2 genes.

1. Diacylglycerol Kinase (C16:0, C16:0) (DAGK_16_0_16_0)
   ATP + diacylglycerol(plasmodium,C16:0,C16:0) → ADP + H+ + phosphatidicacid(plasmodium,C16:0,C16:0)  (cytosol)
   Genes: PKNH_1209600 or PKNH_0729100

2. Diacylglycerol Kinase (C16:0, C18:0) (DAGK_16_0_18_0)
   ATP + diacylglycerol(plasmodium,C16:0,C18:0) → ADP + H+ + phosphatidicacid(plasmodium,C16:0,C18:0)  (cytosol)
   Genes: PKNH_1209600 or PKNH_0729100

3. Diacylglycerol Kinase (C16:0, C18:1) (DAGK_16_0_18_1)
   ATP + diacylglycerol(plasmodium,C16:0,C18:1) → ADP + H+ + phosphatidicacid(plasmodium,C16:0,C18:1)  (cytosol)
   Genes: PKNH_1209600 or PKNH_0729100

4. Diacylglycerol Kinase (C16:0, C18:2) (DAGK_16_0_18_2)
   ATP + diacylglycerol(plasmodium,C16:0,C18:2) → phosphatidicacid(plasmodium,C16:0,C18:2) + ADP + H+  (cytosol)
   Genes: PKNH_1209600 or PKNH_0729100

5. Diacylglycerol Kinase (C18:0, C18:0) (DAGK_18_0_18_0)
   ATP + diacylglycerol(plasmodium,C18:0,C18:0) → ADP + H+ + phosphatidicacid(plasmodium,C18:0,C18:0)  (cytosol)
   Genes: PKNH_1209600 or PKNH_0729100

6. Diacylglycerol Kinase (C18:0, C18:1) (DAGK_18_0_18_1)
   ATP + diacylglycerol(plasmodium,C18:0,C18:1) → ADP + H+ + phosphatidicacid(plasmodium,C18:0,C18:1)  (cytosol)
   Genes: PKNH_1209600 or PKNH_0729100

7. Diacylglycerol Kinase (C18:1,C18:1) (DAGK_18_1_18_1)
   ATP + diacylglycerol(plasmodium,C18:1,C18:1) → ADP + H+ + phosphatidicacid(plasmodium,C18:1,C18:1)  (cytosol)
   Genes: PKNH_1209600 or PKNH_0729100

8. Diacylglycerol Kinase (C18:1,C18:2) (DAGK_18_1_18_2)
   ATP + diacylglycerol(plasmodium,C18:1,C18:2) → phosphatidicacid(plasmodium,C18:1,C18:2) + ADP + H+  (cytosol)
   Genes: PKNH_1209600 or PKNH_0729100

9. Diacylglycerol Kinase (C18:2,C18:2) (DAGK_18_2_18_2)
   ATP + diacylglycerol(plasmodium,C18:2,C18:2) → phosphatidicacid(plasmodium,C18:2,C18:2) + ADP + H+  (cytosol)
   Genes: PKNH_1209600 or PKNH_0729100

10. Diacylglycerol Kinase (C16:0, C20:4) (DAGK_16_0_20_4)
   ATP + diacylglycerol(plasmodium,C16:0,C20:4) → phosphatidicacid(plasmodium,C16:0,C20:4) + ADP + H+  (cytosol)
   Genes: PKNH_1209600 or PKNH_0729100

11. Diacylglycerol Kinase (C20:4, C20:4) (DAGK_20_4_20_4)
   ATP + diacylglycerol(plasmodium,C20:4,C20:4) → phosphatidicacid(plasmodium,C20:4,C20:4) + ADP + H+  (cytosol)
   Genes: PKNH_1209600 or PKNH_0729100

Genes: PKNH_1209600, PKNH_0729100